One subsystem of Path2Models BMID000000141872, a genome-scale metabolic model of Burkholderia sp. YI23: 31 reactions and 107 genes.
The model assigns no subsystems; reactions are grouped by the KEGG pathway of their KEGG reaction, so a group may be only a fragment of its pathway. Arrows are two-way because the pipeline did not curate directions.

reaction | equation | compartment | EC | gene rule | PMID
Succinate:CoA ligase (ADP-forming) | ADP + phosphate + succinyl-CoA(5-) <-> CoA + succinate(2-) + ATP | intracellular | 6.2.1.4, 6.2.1.5 | BYI23_A004520 or BYI23_A004530 or BYI23_B010420 or BYI23_B010430 | -
Succinate:(acceptor) oxidoreductase | H(+) + succinate(2-) + FAD <-> H(+) + FADH2 + fumarate(2-) | intracellular | 1.3.5.1, 1.3.99.1 | BYI23_B011840 or BYI23_B011850 or BYI23_B011860 or BYI23_B011870 or BYI23_C007300 or BYI23_C007390 or BYI23_C009810 or BYI23_C009820 or BYI23_C009830 | -
(S)-malate hydro-lyase (fumarate-forming) | H2O + fumarate(2-) <-> (S)-malate | intracellular | 4.2.1.2 | BYI23_A009310 or BYI23_A019430 | -
(S)-malate:NAD+ oxidoreductase | H(+) + NADH(2-) + oxaloacetate <-> NAD(+) + (S)-malate | intracellular | 1.1.1.299, 1.1.1.37, 1.1.1.38 | BYI23_B011890 | -
succinyl-CoA:malate CoA-transferase | succinyl-CoA(5-) + (S)-malate <-> (S)-malyl-CoA + succinate(2-) | intracellular | 2.8.3.- | BYI23_A004520 or BYI23_A004530 or BYI23_B010420 or BYI23_B010430 | -
(S)-3-Hydroxybutanoyl-CoA:NAD+ oxidoreductase | H(+) + NADH(2-) + acetoacetyl-CoA(4-) <-> (S)-3-hydroxybutanoyl-CoA(4-) + NAD(+) | intracellular | 1.1.1.157, 1.1.1.211, 1.1.1.35 | BYI23_A003080 or BYI23_A012360 or BYI23_C009490 or BYI23_A014490 or BYI23_A016790 or BYI23_B010090 or BYI23_B012410 | -
(S)-3-Hydroxybutanoyl-CoA hydro-lyase | H2O + crotonoyl-CoA(4-) <-> (S)-3-hydroxybutanoyl-CoA(4-) | intracellular | 4.2.1.-, 4.2.1.116, 4.2.1.17, 4.2.1.55 | BYI23_A001430 or BYI23_A023040 or BYI23_B003550 or BYI23_D005960 or BYI23_D012560 | -
5-methyltetrahydrofolate:NAD+ oxidoreductase | H(+) + NADH(2-) + (6R)-5,10-methylenetetrahydrofolate <-> 5-methyltetrahydrofolate(2-) + NAD(+) | intracellular | 1.5.1.20 | BYI23_A025780 | -
isocitrate hydro-lyase (cis-aconitate-forming) | H2O + cis-aconitate(3-) <-> isocitrate(3-) | intracellular | 4.2.1.3 | BYI23_B011940 or BYI23_C008500 | -
Isocitrate:NADP+ oxidoreductase (decarboxylating) | CO(2) + 2-oxoglutarate + NADPH <-> NADP(+) + isocitrate(3-) | intracellular | 1.1.1.42 | BYI23_A005350 or BYI23_B013880 | -
3-hydroxypropionate:NADP+ oxidoreductase | H(+) + 3-oxopropanoate + NADPH <-> NADP(+) + 3-hydroxypropanoate | intracellular | 1.1.1.-, 1.1.1.298 | BYI23_A021720 | -
3-oxopropanoate:NADP+ oxidoreductase (CoA-malonylating) | H(+) + malonyl-CoA(5-) + NADPH <-> CoA + 3-oxopropanoate + NADP(+) | intracellular | 1.2.1.-, 1.2.1.18, 1.2.1.75 | BYI23_B007200 or BYI23_D009850 | -
5,10-methylenetetrahydrofolate:NADP+ oxidoreductase | (6R)-5,10-methylenetetrahydrofolate + NADP(+) <-> (6R)-5,10-methenyltetrahydrofolate + NADPH | intracellular | 1.5.1.5 | BYI23_A008990 | -
5,10-Methenyltetrahydrofolate 5-hydrolase (decyclizing) | H2O + (6R)-5,10-methenyltetrahydrofolate <-> H(+) + 10-formyltetrahydrofolate(2-) | intracellular | 3.5.4.9, 6.3.4.3 | BYI23_A008990 | -
Formate:tetrahydrofolate ligase (ADP-forming) | ATP + formate + (6S)-5,6,7,8-tetrahydrofolate <-> 10-formyltetrahydrofolate(2-) + ADP + phosphate | intracellular | 3.5.4.9, 6.3.4.3 | BYI23_A003370 or BYI23_A005450 or BYI23_A008190 | -
formate:NADP+ oxidoreductase | formate + NADP(+) <-> CO(2) + NADPH | intracellular | 1.2.1.2, 1.2.1.43 | BYI23_A019990 or BYI23_A020000 or BYI23_A020010 or BYI23_A020020 or BYI23_B000300 or BYI23_B000310 or BYI23_B000320 or BYI23_B000330 | -
phosphate:oxaloacetate carboxy-lyase (adding phosphate;phosphoenolpyruvate-forming) | H(+) + oxaloacetate + phosphate <-> CO(2) + H2O + phosphoenolpyruvate | intracellular | 4.1.1.31 | BYI23_A006280 or BYI23_A000150 | -
carbon-monoxide,water:ferredoxin oxidoreductase | CO(2) + reduced ferredoxin <-> oxidized ferredoxin + H2O + carbon monoxide(1+) | intracellular | 1.2.7.4 | BYI23_A027300 or BYI23_A027320 or BYI23_C001530 or BYI23_C001540 or BYI23_C003160 or BYI23_C003170 or BYI23_C013280 or BYI23_C013300 or BYI23_D006320 or BYI23_D006330 | -
pyruvate:ferredoxin 2-oxidoreductase (CoA-acetylating) | H(+) + CO(2) + reduced ferredoxin + acetyl-CoA(4-) <-> CoA + oxidized ferredoxin + pyruvate | intracellular | 1.2.7.-, 1.2.7.1 | BYI23_A009040 or BYI23_A009050 or BYI23_A009060 or BYI23_A016170 or BYI23_B003530 or BYI23_B014740 or BYI23_D010890 or BYI23_D011410 or BYI23_D011420 or BYI23_D011430 | -
2-oxoglutarate:ferredoxin oxidoreductase (decarboxylating) | 2 H(+) + CO(2) + 2 reduced ferredoxin + succinyl-CoA(5-) <-> CoA + 2 oxidized ferredoxin + 2-oxoglutarate | intracellular | 1.2.7.3 | BYI23_A009060 or BYI23_A016170 or BYI23_A016180 or BYI23_A016190 or BYI23_B002030 or BYI23_B014740 or BYI23_D010890 | -
ATP:pyruvate,water phosphotransferase | H2O + pyruvate + ATP <-> 2 H(+) + AMP + phosphoenolpyruvate + phosphate | intracellular | 2.7.9.2 | BYI23_A010760 or BYI23_A004690 or BYI23_D015370 | -
citrate hydro-lyase (cis-aconitate-forming) | H2O + cis-aconitate(3-) <-> citrate | intracellular | 4.2.1.3, 4.2.1.4 | BYI23_B011940 or BYI23_C008500 | -
acetyl-CoA:oxaloacetate C-acetyltransferase [(pro-S)-carboxymethyl-forming, ADP-phosphorylating] | CoA + citrate + ATP <-> acetyl-CoA(4-) + oxaloacetate + ADP + phosphate | intracellular | 2.3.3.8, 4.1.3.6 | BYI23_B011820 or BYI23_C005420 or BYI23_C006780 or BYI23_D008740 or BYI23_B011900 or BYI23_C007910 or BYI23_C007980 or BYI23_D005990 or BYI23_D006110 | -
Acetate:CoA ligase (AMP-forming) | diphosphate(3-) + AMP + acetyl-CoA(4-) <-> CoA + acetate + ATP | intracellular | 6.2.1.1 | BYI23_A009340 or BYI23_B010190 or BYI23_D005770 or BYI23_D013080 | -
ATP:acetate phosphotransferase | acetyl phosphate(2-) + ADP <-> acetate + ATP | intracellular | 2.7.2.1, 2.7.2.15 | BYI23_D002730 | -
Acetyl-CoA:acetyl-CoA C-acetyltransferase | CoA + acetoacetyl-CoA(4-) <-> 2 acetyl-CoA(4-) | intracellular | 2.3.1.16, 2.3.1.9 | BYI23_A000880 or BYI23_A012380 or BYI23_A015160 or BYI23_A015240 or BYI23_A016090 or BYI23_C001360 or BYI23_D005760 or BYI23_F000590 | -
acetyl-CoA:phosphate acetyltransferase | CoA + acetyl phosphate(2-) <-> acetyl-CoA(4-) + phosphate | intracellular | 2.3.1.8 | BYI23_C010430 or BYI23_D002720 | -
Acetyl-CoA:carbon-dioxide ligase (ADP-forming) | H(+) + malonyl-CoA(5-) + ADP + phosphate <-> acetyl-CoA(4-) + ATP + bicarbonate | intracellular | 6.4.1.2 | BYI23_A017320 or BYI23_A022400 or BYI23_A022410 or BYI23_B011690 | -
(R)-Methylmalonyl-CoA CoA-carbonylmutase | succinyl-CoA(5-) <-> (R)-methylmalonyl-CoA(5-) | intracellular | 5.4.99.2 | BYI23_B001320 | -
3-Hydroxypropionyl-CoA hydro-lyase | H2O + acryloyl-CoA(4-) <-> 3-hydroxypropanoyl-CoA(4-) | intracellular | 4.2.1.116, 4.2.1.17 | BYI23_A001430 or BYI23_A023040 or BYI23_B003550 or BYI23_D005960 or BYI23_D012560 | -
(3S)-citramalyl-CoA hydro-lyase (mesaconyl-C4-CoA-forming) | (3S)-citramalyl-CoA(5-) <-> mesaconyl-C4-CoA + H2O | intracellular | - | BYI23_C007610 or BYI23_D006010 | -

Genes: BYI23_A009340, BYI23_B010190, BYI23_D005770, BYI23_D013080, BYI23_A004520, BYI23_A004530, BYI23_B010420, BYI23_B010430, BYI23_A009310, BYI23_A019430, BYI23_B011940, BYI23_C008500, BYI23_B011890, BYI23_A003080, BYI23_A012360, BYI23_C009490, BYI23_A014490, BYI23_A016790, BYI23_B010090, BYI23_B012410, BYI23_A001430, BYI23_A023040, BYI23_B003550, BYI23_D005960, BYI23_D012560, BYI23_A000880, BYI23_A012380, BYI23_A015160, BYI23_A015240, BYI23_A016090, BYI23_C001360, BYI23_D005760, BYI23_F000590, BYI23_A021720, BYI23_B001320, BYI23_C010430, BYI23_D002720, BYI23_D002730, BYI23_A005350, BYI23_B013880, BYI23_A006280, BYI23_A000150, BYI23_A010760, BYI23_A004690, BYI23_D015370, BYI23_A017320, BYI23_A022400, BYI23_A022410, BYI23_B011690, BYI23_B007200, BYI23_D009850, BYI23_B011840, BYI23_B011850, BYI23_B011860, BYI23_B011870, BYI23_C007300, BYI23_C007390, BYI23_C009810, BYI23_C009820, BYI23_C009830, BYI23_A025780, BYI23_A008990, BYI23_A027300, BYI23_A027320, BYI23_C001530, BYI23_C001540, BYI23_C003160, BYI23_C003170, BYI23_C013280, BYI23_C013300, BYI23_D006320, BYI23_D006330, BYI23_A003370, BYI23_A005450, BYI23_A008190, BYI23_A009040, BYI23_A009050, BYI23_A009060, BYI23_A016170, BYI23_B003530, BYI23_B014740, BYI23_D010890, BYI23_D011410, BYI23_D011420, BYI23_D011430, BYI23_B011820, BYI23_C005420, BYI23_C006780, BYI23_D008740, BYI23_B011900, BYI23_C007910, BYI23_C007980, BYI23_D005990, BYI23_D006110, BYI23_A016180, BYI23_A016190, BYI23_B002030, BYI23_A019990, BYI23_A020000, BYI23_A020010, BYI23_A020020, BYI23_B000300, BYI23_B000310, BYI23_B000320, BYI23_B000330, BYI23_C007610, BYI23_D006010

Subsystem: Carbon fixation pathways in prokaryotes